Biosynthesis of nucleotide sugars - Methanocaldococcus infernus
KEGG pathway mif01250
Organism: Methanocaldococcus infernus (Prokaryotes > Archaea > Methanobacteriota > Methanocaldococcus)
The steps and any description are KEGG's general ones. This genome's genes are matched to them by orthology.
Class: Pathway map

## UDP-GlcNAc biosynthesis, prokaryotes, Fru-6P => UDP-GlcNAc (module M00909, complete in this genome)
Step 1: D-Fructose 6-phosphate => D-Glucosamine 6-phosphate. L-Glutamine + D-Fructose 6-phosphate <=> L-Glutamate + D-Glucosamine 6-phosphate (R00768, EC 2.6.1.16). Catalysed by glutamine---fructose-6-phosphate transaminase (isomerizing): Metin_1335.
Step 2: D-Glucosamine 6-phosphate => alpha-D-Glucosamine 1-phosphate. alpha-D-Glucosamine 1-phosphate <=> D-Glucosamine 6-phosphate (R02060, EC 5.4.2.10). Catalysed by phosphoglucosamine mutase: Metin_1086.
Step 3: alpha-D-Glucosamine 1-phosphate => N-Acetyl-alpha-D-glucosamine 1-phosphate. Acetyl-CoA + alpha-D-Glucosamine 1-phosphate <=> CoA + N-Acetyl-alpha-D-glucosamine 1-phosphate (R05332, EC 2.3.1.157). Catalysed by UDP-N-acetylglucosamine diphosphorylase / glucose-1-phosphate thymidylyltransferase / UDP-N-acetylgalactosamine diphosphorylase / glucosamine-1-phosphate N-acetyltransferase / galactosamine-1-phosphate N-acetyltransferase: Metin_0997.
Step 4: N-Acetyl-alpha-D-glucosamine 1-phosphate => UDP-N-acetyl-alpha-D-glucosamine. UTP + N-Acetyl-alpha-D-glucosamine 1-phosphate <=> Diphosphate + UDP-N-acetyl-alpha-D-glucosamine (R00416, EC 2.7.7.23). Catalysed by UDP-N-acetylglucosamine diphosphorylase / glucose-1-phosphate thymidylyltransferase / UDP-N-acetylgalactosamine diphosphorylase / glucosamine-1-phosphate N-acetyltransferase / galactosamine-1-phosphate N-acetyltransferase: Metin_0997.

## UDP-GlcA/GalA biosynthesis, UDP-Glc => UDP-GlcA => UDP-GalA (module M00999, complete in this genome)
Step 1: UDP-glucose => UDP-glucuronate. UDP-glucose + H2O + 2 NAD+ <=> UDP-glucuronate + 2 NADH + 2 H+ (R00286, EC 1.1.1.22). Catalysed by UDPglucose 6-dehydrogenase: Metin_1456.
Step 2: UDP-glucuronate <=> UDP-D-galacturonate (R01385, EC 5.1.3.6). Catalysed by UDP-glucuronate 4-epimerase: Metin_1457.

## UDP-ManNAcA biosynthesis, UDP-GlcNAc => UDP-ManNAcA (module M01014, complete in this genome)
Step 1: UDP-N-acetyl-alpha-D-glucosamine <=> UDP-N-acetyl-D-mannosamine (R00420, EC 5.1.3.14). Catalysed by UDP-N-acetylglucosamine 2-epimerase (non-hydrolysing): Metin_1206.
Step 2: UDP-N-acetyl-D-mannosamine => UDP-N-acetyl-D-mannosaminouronate. UDP-N-acetyl-D-mannosamine + 2 NAD+ + H2O <=> UDP-N-acetyl-D-mannosaminouronate + 2 NADH + 2 H+ (R03317, EC 1.1.1.336). Catalysed by UDP-N-acetyl-D-mannosaminuronic acid dehydrogenase: Metin_0591.

## UDP-Galf biosynthesis, UDP-Glc => UDP-Galf (module M01004, complete in this genome)
Step 1: UDP-glucose <=> UDP-alpha-D-galactose (R00291, EC 5.1.3.2). Catalysed by UDP-glucose 4-epimerase: Metin_0128.
Step 2: UDP-alpha-D-galactose <=> UDP-alpha-D-galactofuranose (R00505, EC 5.4.99.9). Catalysed by UDP-galactopyranose mutase: Metin_0221, Metin_1467.

## UDP-GalNAc biosynthesis, Fru-6P => UDP-GalNAc (module M01002, partly present)
Step 1: D-Fructose 6-phosphate => D-Glucosamine 6-phosphate. Reaction R00768 (Metin_1335), as in step 1 of module M00909.
Step 2: D-Glucosamine 6-phosphate <=> D-Galactosamine 6-phosphate. Reaction R12220. No gene is listed for this step.
Step 3: D-Galactosamine 6-phosphate => alpha-D-Galactosamine 1-phosphate. Reaction R12221. No gene is listed for this step.
Step 4: alpha-D-Galactosamine 1-phosphate => N-Acetyl-alpha-D-galactosamine 1-phosphate. Acetyl-CoA + alpha-D-Galactosamine 1-phosphate <=> CoA + N-Acetyl-alpha-D-galactosamine 1-phosphate (R12242, EC 2.3.1.276). Catalysed by UDP-N-acetylglucosamine diphosphorylase / glucose-1-phosphate thymidylyltransferase / UDP-N-acetylgalactosamine diphosphorylase / glucosamine-1-phosphate N-acetyltransferase / galactosamine-1-phosphate N-acetyltransferase: Metin_0997.
Step 5: N-Acetyl-alpha-D-galactosamine 1-phosphate => UDP-N-acetyl-D-galactosamine. UTP + N-Acetyl-alpha-D-galactosamine 1-phosphate <=> Diphosphate + UDP-N-acetyl-D-galactosamine (R10183, EC 2.7.7.83). Catalysed by UDP-N-acetylglucosamine diphosphorylase / glucose-1-phosphate thymidylyltransferase / UDP-N-acetylgalactosamine diphosphorylase / glucosamine-1-phosphate N-acetyltransferase / galactosamine-1-phosphate N-acetyltransferase: Metin_0997.

## Further reactions
- D-Glucose 1-phosphate => dTDP-glucose. dTTP + D-Glucose 1-phosphate <=> Diphosphate + dTDP-glucose (R02328, EC 2.7.7.24). Catalysed by UDP-N-acetylglucosamine diphosphorylase / glucose-1-phosphate thymidylyltransferase / UDP-N-acetylgalactosamine diphosphorylase / glucosamine-1-phosphate N-acetyltransferase / galactosamine-1-phosphate N-acetyltransferase: Metin_0997.
- D-Mannose 6-phosphate <=> D-Mannose 1-phosphate (R01818, EC 5.4.2.8). Catalysed by phosphomannomutase: Metin_0015.
- D-Glucose 1-phosphate => UDP-glucose. UTP + D-Glucose 1-phosphate <=> Diphosphate + UDP-glucose (R00289, EC 2.7.7.9). Catalysed by UTP--glucose-1-phosphate uridylyltransferase: Metin_0902.
- alpha-D-Glucose 6-phosphate <=> D-Fructose 6-phosphate (R13199, EC 5.3.1.9). Catalysed by glucose-6-phosphate isomerase: Metin_0228.
- UDP-L-arabinose <=> UDP-L-arabinofuranose (R09009, EC 5.4.99.9). Catalysed by UDP-galactopyranose mutase: Metin_0221, Metin_1467.

## Modules complete in this genome
- UDP-GlcNAc biosynthesis, prokaryotes, Fru-6P => UDP-GlcNAc (M00909)
- UDP-GlcA/GalA biosynthesis, UDP-Glc => UDP-GlcA => UDP-GalA (M00999)
- UDP-ManNAcA biosynthesis, UDP-GlcNAc => UDP-ManNAcA (M01014)
- UDP-Galf biosynthesis, UDP-Glc => UDP-Galf (M01004)
